Polyketide sugar unit biosynthesis - Pseudomonas fluorescens UK4
KEGG pathway pfn00523
Organism: Pseudomonas fluorescens UK4 (Prokaryotes > Bacteria > other Gammaproteobacteria > Pseudomonas)
Projected from a reference pathway through KEGG orthologs, so not all of it need apply to this organism.
Class: Metabolism > Metabolism of terpenoids and polyketides

dTDP-L-Rha biosynthesis, Glc-1P => dTDP-L-Rha (module M00793, complete in this genome)
1) D-Glucose 1-phosphate => dTDP-glucose. dTTP + D-Glucose 1-phosphate <=> Diphosphate + dTDP-glucose (R02328, EC 2.7.7.24). Catalysed by glucose-1-phosphate thymidylyltransferase: HZ99_19515, HZ99_27120.
2) dTDP-glucose => dTDP-4-oxo-6-deoxy-D-glucose. dTDP-glucose <=> dTDP-4-oxo-6-deoxy-D-glucose + H2O (R06513, EC 4.2.1.46). Catalysed by dTDP-glucose 4,6-dehydratase: HZ99_19520.
3) dTDP-4-oxo-6-deoxy-D-glucose <=> dTDP-4-dehydro-beta-L-rhamnose (R06514, EC 5.1.3.13). Catalysed by dTDP-4-dehydrorhamnose 3,5-epimerase: HZ99_27125.
4) dTDP-4-dehydro-beta-L-rhamnose => dTDP-L-rhamnose. dTDP-L-rhamnose + NADP+ <=> dTDP-4-dehydro-beta-L-rhamnose + NADPH + H+ (R02777, EC 1.1.1.133). Catalysed by dTDP-4-dehydrorhamnose reductase: HZ99_14230, HZ99_19510.

Compounds on the reference map, across all species
D-Glucose 1-phosphate; dTDP-4-dehydro-beta-L-rhamnose; dTDP-glucose; dTDP-6-deoxy-beta-L-talose; dTDP-L-rhamnose; dTDP-4-amino-4,6-dideoxy-D-glucose; dTDP-D-glucuronate; dTDP-3,4-dioxo-2,6-dideoxy-D-glucose; dTDP-D-fucose; dTDP-4-dimethylamino-4,6-dideoxy-5-C-methyl-D-allose; dTDP-4-oxo-5-C-methyl-L-rhamnose; dTDP-4-amino-4,6-dideoxy-5-C-methyl-D-allose; dTDP-4-oxo-6-deoxy-D-glucose; dTDP-3-oxo-6-deoxy-D-glucose; dTDP-3-oxo-4,6-dideoxy-D-glucose; dTDP-3-amino-3,4,6-trideoxy-D-glucose; dTDP-D-desosamine; dTDP-6-deoxy-D-allose; dTDP-3-methyl-4-oxo-2,6-dideoxy-L-allose; dTDP-L-mycarose; Maltol; dTDP-L-megosamine; dTDP-L-olivose; dTDP-L-oleandrose; dTDP-4-oxo-2,6-dideoxy-D-glucose; dTDP-3-amino-3,6-dideoxy-D-glucose; dTDP-4-oxo-6-deoxy-D-allose; dTDP-4-oxo-2,6-dideoxy-L-mannose; dTDP-4-oxo-2,6-dideoxy-D-allose; dTDP-D-mycaminose; dTDP-3-amino-2,3,6-trideoxy-4-keto-D-glucose; dTDP-5-dimethyl-L-lyxose; dTDP-3-oxo-2,6-dideoxy-D-glucose; dTDP-2,6-dideoxy-D-kanosamine; dTDP-D-angolosamine; dTDP-4-oxo-2,3,6-trideoxy-D-glucose; dTDP-4-amino-2,3,4,6-tetradeoxy-D-glucose; dTDP-D-forosamine; dTDP-3-methyl-4-oxo-2,6-dideoxy-D-glucose; dTDP-3-amino-3,6-dideoxy-alpha-D-galactopyranose; dTDP-3-dimethylamino-3,6-dideoxy-alpha-D-galactopyranose; dTDP-3-dehydro-6-deoxy-alpha-D-galactopyranose; dTDP-3-acetamido-3,6-dideoxy-alpha-D-galactopyranose; dTDP-alpha-D-fucofuranose; dTDP-3-O-methyl-4-oxo-2,6-dideoxy-L-mannose; dTDP-3-N,N-dimethylamino-2,3,6-trideoxy-4-keto-D-glucose; dTDP-3-N,N-dimethylamino-4-oxo-2,3,6-trideoxy-L-allose; dTDP-4-hydroxyamino-4,6-dideoxy-alpha-D-glucose; dTDP-4-deoxy-4-thio-alpha-D-digitoxose; dTDP-3-O-methyl-beta-L-rhamnose; dTDP-4-oxo-alpha-D-xylose; dTDP-4-oxo-2-deoxy-alpha-D-pentos-2-ene; dTDP-4-oxo-2-deoxy-beta-L-xylose; dTDP-4-amino-2,4-dideoxy-beta-L-xylose; dTDP-4-methylamino-2,4-dideoxy-beta-L-xylose; dTDP-4-ethylamino-3-O-methyl-2,4-dideoxy-L-threo-pentopyranose; dTDP-3-methyl-4-oxo-alpha-D-ribopyranose; dTDP-madurosamine

Modules complete in this genome
* dTDP-L-Rha biosynthesis, Glc-1P => dTDP-L-Rha (M00793)

Related pathways
* Novobiocin biosynthesis; Amino sugar and nucleotide sugar metabolism; Streptomycin biosynthesis
